Water-water cycle in an organism or community that the file does not name (part 4 of 6)
Subsystem of Model Exported from COBRA Toolbox (emilpaulitz/PCM), a genome-scale metabolic model of an organism or community that the file does not name. It holds 8 reactions and 61 genes.

reaction | equation | compartment | EC | gene rule | PMID
(continued) ATws_4_CG11260 and AtCg00070 and AtCg00080 and AtCg00220 and AtCg00270 and AtCg00300 and AtCg00550 and AtCg00560 and AtCg00570 and AtCg00580 and AtCg00690 and AtCg00700 and ATws_4_1G15590 and ATws_4_1G43070 and ATws_4_1G60760 and ATws_4_1G71530 and ATws_4_2G14110 and ATws_4_2G29430 and ATws_4_3G30190 and ATws_4_3G46140 and ATws_4_4G15270) or (ATws_4_CG10240 and ATws_4_CG10720 and ATws_4_CG10820 and ATws_4_CG11260 and AtCg00070 and AtCg00080 and AtCg00220 and AtCg00270 and AtCg00300 and AtCg00550 and AtCg00560 and AtCg00570 and AtCg00580 and AtCg00690 and AtCg00700 and ATws_4_1G15590 and ATws_4_1G43070 and ATws_4_1G60760 and ATws_4_1G71530 and ATws_4_2G14110 and ATws_4_2G29430 and ATws_4_3G30190 and ATws_4_3G46140 and ATws_4_4G15270) or (ATws_4_CG10240 and ATws_4_CG10710 and ATws_4_CG10830 and ATws_4_CG11260 and AtCg00070 and AtCg00080 and AtCg00220 and AtCg00270 and AtCg00300 and AtCg00550 and AtCg00560 and AtCg00570 and AtCg00580 and AtCg00690 and AtCg00700 and ATws_4_1G15590 and ATws_4_1G43070 and ATws_4_1G60760 and ATws_4_1G71530 and ATws_4_2G14110 and ATws_4_2G29430 and ATws_4_3G30190 and ATws_4_3G46140 and ATws_4_4G15270) or (ATws_4_CG10290 and ATws_4_CG10710 and ATws_4_CG10720 and ATws_4_CG11260 and AtCg00070 and AtCg00080 and AtCg00220 and AtCg00270 and AtCg00300 and AtCg00550 and AtCg00560 and AtCg00570 and AtCg00580 and AtCg00690 and AtCg00700 and ATws_4_1G15590 and ATws_4_1G43070 and ATws_4_1G60760 and ATws_4_1G71530 and ATws_4_2G14110 and ATws_4_2G29430 and ATws_4_3G30190 and ATws_4_3G46140 and ATws_4_4G15270) or (ATws_4_CG10400 and ATws_4_CG10590 and ATws_4_CG10720 and ATws_4_CG11260 and AtCg00070 and AtCg00080 and AtCg00220 and AtCg00270 and AtCg00300 and AtCg00550 and AtCg00560 and AtCg00570 and AtCg00580 and AtCg00690 and AtCg00700 and ATws_4_1G15590 and ATws_4_1G43070 and ATws_4_1G60760 and ATws_4_1G71530 and ATws_4_2G14110 and ATws_4_2G29430 and ATws_4_3G30190 and ATws_4_3G46140 and ATws_4_4G15270) or (ATws_4_CG10290 and ATws_4_CG10590 and ATws_4_CG10830 and ATws_4_CG11260 and AtCg00070 and AtCg00080 and AtCg00220 and AtCg00270 and AtCg00300 and AtCg00550 and AtCg00560 and AtCg00570 and AtCg00580 and AtCg00690 and AtCg00700 and ATws_4_1G15590 and ATws_4_1G43070 and ATws_4_1G60760 and ATws_4_1G71530 and ATws_4_2G14110 and ATws_4_2G29430 and ATws_4_3G30190 and ATws_4_3G46140 and ATws_4_4G15270) or (ATws_4_CG10240 and ATws_4_CG10710 and ATws_4_CG10720 and ATws_4_CG11260 and AtCg00070 and AtCg00080 and AtCg00220 and AtCg00270 and AtCg00300 and AtCg00550 and AtCg00560 and AtCg00570 and AtCg00580 and AtCg00690 and AtCg00700 and ATws_4_1G15590 and ATws_4_1G43070 and ATws_4_1G60760 and ATws_4_1G71530 and ATws_4_2G14110 and ATws_4_2G29430 and ATws_4_3G30190 and ATws_4_3G46140 and ATws_4_4G15270) or (ATws_4_CG10240 and ATws_4_CG10590 and ATws_4_CG10830 and ATws_4_CG11260 and AtCg00070 and AtCg00080 and AtCg00220 and AtCg00270 and AtCg00300 and AtCg00550 and AtCg00560 and AtCg00570 and AtCg00580 and AtCg00690 and AtCg00700 and ATws_4_1G15590 and ATws_4_1G43070 and ATws_4_1G60760 and ATws_4_1G71530 and ATws_4_2G14110 and ATws_4_2G29430 and ATws_4_3G30190 and ATws_4_3G46140 and ATws_4_4G15270) or (ATws_4_CG10290 and ATws_4_CG10590 and ATws_4_CG10720 and ATws_4_CG11260 and AtCg00070 and AtCg00080 and AtCg00220 and AtCg00270 and AtCg00300 and AtCg00550 and AtCg00560 and AtCg00570 and AtCg00580 and AtCg00690 and AtCg00700 and ATws_4_1G15590 and ATws_4_1G43070 and ATws_4_1G60760 and ATws_4_1G71530 and ATws_4_2G14110 and ATws_4_2G29430 and ATws_4_3G30190 and ATws_4_3G46140 and ATws_4_4G15270) or (ATws_4_CG10240 and ATws_4_CG10590 and ATws_4_CG10720 and ATws_4_CG11260 and AtCg00070 and AtCg00080 and AtCg00220 and AtCg00270 and AtCg00300 and AtCg00550 and AtCg00560 and AtCg00570 and AtCg00580 and AtCg00690 and AtCg00700 and ATws_4_1G15590 and ATws_4_1G43070 and ATws_4_1G60760 and ATws_4_1G71530 and ATws_4_2G14110 and ATws_4_2G29430 and ATws_4_3G30190 and ATws_4_3G46140 and ATws_4_4G15270) or (ATws_4_CG10180 and ATws_4_CG10400 and ATws_4_CG10820 and ATws_4_CG10830 and AtCg00070 and AtCg00080 and AtCg00220 and AtCg00270 and AtCg00300 and AtCg00550 and AtCg00560 and AtCg00570 and AtCg00580 and AtCg00690 and AtCg00700 and ATws_4_1G15590 and ATws_4_1G43070 and ATws_4_1G60760 and ATws_4_1G71530 and ATws_4_2G14110 and ATws_4_2G29430 and ATws_4_3G30190 and ATws_4_3G46140 and ATws_4_4G15270) or (ATws_4_CG10110 and ATws_4_CG10400 and ATws_4_CG10820 and ATws_4_CG10830 and AtCg00070 and AtCg00080 and AtCg00220 and AtCg00270 and AtCg00300 and AtCg00550 and AtCg00560 and AtCg00570 and AtCg00580 and AtCg00690 and AtCg00700 and ATws_4_1G15590 and ATws_4_1G43070 and ATws_4_1G60760 and ATws_4_1G71530 and ATws_4_2G14110 and ATws_4_2G29430 and ATws_4_3G30190 and ATws_4_3G46140 and ATws_4_4G15270) or (ATws_4_CG10180 and ATws_4_CG10400 and ATws_4_CG10720 and ATws_4_CG10820 and AtCg00070 and AtCg00080 and AtCg00220 and AtCg00270 and AtCg00300 and AtCg00550 and AtCg00560 and AtCg00570 and AtCg00580 and AtCg00690 and AtCg00700 and ATws_4_1G15590 and ATws_4_1G43070 and ATws_4_1G60760 and ATws_4_1G71530 and ATws_4_2G14110 and ATws_4_2G29430 and ATws_4_3G30190 and ATws_4_3G46140 and ATws_4_4G15270) or (ATws_4_CG10180 and ATws_4_CG10400 and ATws_4_CG10710 and ATws_4_CG10830 and AtCg00070 and AtCg00080 and AtCg00220 and AtCg00270 and AtCg00300 and AtCg00550 and AtCg00560 and AtCg00570 and AtCg00580 and AtCg00690 and AtCg00700 and ATws_4_1G15590 and ATws_4_1G43070 and ATws_4_1G60760 and ATws_4_1G71530 and ATws_4_2G14110 and ATws_4_2G29430 and ATws_4_3G30190 and ATws_4_3G46140 and ATws_4_4G15270) or (ATws_4_CG10180 and ATws_4_CG10290 and ATws_4_CG10820 and ATws_4_CG10830 and AtCg00070 and AtCg00080 and AtCg00220 and AtCg00270 and AtCg00300 and AtCg00550 and AtCg00560 and AtCg00570 and AtCg00580 and AtCg00690 and AtCg00700 and ATws_4_1G15590 and ATws_4_1G43070 and ATws_4_1G60760 and ATws_4_1G71530 and ATws_4_2G14110 and ATws_4_2G29430 and ATws_4_3G30190 and ATws_4_3G46140 and ATws_4_4G15270) or (ATws_4_CG10030 and ATws_4_CG10400 and ATws_4_CG10820 and ATws_4_CG10830 and AtCg00070 and AtCg00080 and AtCg00220 and AtCg00270 and AtCg00300 and AtCg00550 and AtCg00560 and AtCg00570 and AtCg00580 and AtCg00690 and AtCg00700 and ATws_4_1G15590 and ATws_4_1G43070 and ATws_4_1G60760 and ATws_4_1G71530 and ATws_4_2G14110 and ATws_4_2G29430 and ATws_4_3G30190 and ATws_4_3G46140 and ATws_4_4G15270) or (ATws_4_CG10180 and ATws_4_CG10240 and ATws_4_CG10820 and ATws_4_CG10830 and AtCg00070 and AtCg00080 and AtCg00220 and AtCg00270 and AtCg00300 and AtCg00550 and AtCg00560 and AtCg00570 and AtCg00580 and AtCg00690 and AtCg00700 and ATws_4_1G15590 and ATws_4_1G43070 and ATws_4_1G60760 and ATws_4_1G71530 and ATws_4_2G14110 and ATws_4_2G29430 and ATws_4_3G30190 and ATws_4_3G46140 and ATws_4_4G15270) or (ATws_4_CG10110 and ATws_4_CG10400 and ATws_4_CG10720 and ATws_4_CG10820 and AtCg00070 and AtCg00080 and AtCg00220 and AtCg00270 and AtCg00300 and AtCg00550 and AtCg00560 and AtCg00570 and AtCg00580 and AtCg00690 and AtCg00700 and ATws_4_1G15590 and ATws_4_1G43070 and ATws_4_1G60760 and ATws_4_1G71530 and ATws_4_2G14110 and ATws_4_2G29430 and ATws_4_3G30190 and ATws_4_3G46140 and ATws_4_4G15270) or (ATws_4_CG10110 and ATws_4_CG10400 and ATws_4_CG10710 and ATws_4_CG10830 and AtCg00070 and AtCg00080 and AtCg00220 and AtCg00270 and AtCg00300 and AtCg00550 and AtCg00560 and AtCg00570 and AtCg00580 and AtCg00690 and AtCg00700 and ATws_4_1G15590 and ATws_4_1G43070 and ATws_4_1G60760 and ATws_4_1G71530 and ATws_4_2G14110 and ATws_4_2G29430 and ATws_4_3G30190 and ATws_4_3G46140 and ATws_4_4G15270) or (ATws_4_CG10110 and ATws_4_CG10290 and ATws_4_CG10820 and ATws_4_CG10830 and AtCg00070 and AtCg00080 and AtCg00220 and AtCg00270 and AtCg00300 and AtCg00550 and AtCg00560 and AtCg00570 and AtCg00580 and AtCg00690 and AtCg00700 and ATws_4_1G15590 and ATws_4_1G43070 and ATws_4_1G60760 and ATws_4_1G71530 and ATws_4_2G14110 and ATws_4_2G29430 and ATws_4_3G30190 and ATws_4_3G46140 and ATws_4_4G15270) or (ATws_4_CG10180 and ATws_4_CG10400 and ATws_4_CG10710 and ATws_4_CG10720 and AtCg00070 and AtCg00080 and AtCg00220 and AtCg00270 and AtCg00300 and AtCg00550 and AtCg00560 and AtCg00570 and AtCg00580 and AtCg00690 and AtCg00700 and ATws_4_1G15590 and ATws_4_1G43070 and ATws_4_1G60760 and ATws_4_1G71530 and ATws_4_2G14110 and ATws_4_2G29430 and ATws_4_3G30190 and ATws_4_3G46140 and ATws_4_4G15270) or (ATws_4_CG10180 and ATws_4_CG10290 and ATws_4_CG10720 and ATws_4_CG10820 and AtCg00070 and AtCg00080 and AtCg00220 and AtCg00270 and AtCg00300 and AtCg00550 and AtCg00560 and AtCg00570 and AtCg00580 and AtCg00690 and AtCg00700 and ATws_4_1G15590 and ATws_4_1G43070 and ATws_4_1G60760 and ATws_4_1G71530 and ATws_4_2G14110 and ATws_4_2G29430 and ATws_4_3G30190 and ATws_4_3G46140 and ATws_4_4G15270) or (ATws_4_CG10180 and ATws_4_CG10290 and ATws_4_CG10710 and ATws_4_CG10830 and AtCg00070 and AtCg00080 and AtCg00220 and AtCg00270 and AtCg00300 and AtCg00550 and AtCg00560 and AtCg00570 and AtCg00580 and AtCg00690 and AtCg00700 and ATws_4_1G15590 and ATws_4_1G43070 and ATws_4_1G60760 and ATws_4_1G71530 and ATws_4_2G14110 and ATws_4_2G29430 and ATws_4_3G30190 and ATws_4_3G46140 and ATws_4_4G15270) or (ATws_4_CG10180 and ATws_4_CG10400 and ATws_4_CG10590 and ATws_4_CG10830 and AtCg00070 and AtCg00080 and AtCg00220 and AtCg00270 and AtCg00300 and AtCg00550 and AtCg00560 and AtCg00570 and AtCg00580 and AtCg00690 and AtCg00700 and ATws_4_1G15590 and ATws_4_1G43070 and ATws_4_1G60760 and ATws_4_1G71530 and ATws_4_2G14110 and ATws_4_2G29430 and ATws_4_3G30190 and ATws_4_3G46140 and ATws_4_4G15270) or (ATws_4_CG10110 and ATws_4_CG10240 and ATws_4_CG10820 and ATws_4_CG10830 and AtCg00070 and AtCg00080 and AtCg00220 and AtCg00270 and AtCg00300 and AtCg00550 and AtCg00560 and AtCg00570 and AtCg00580 and AtCg00690 and AtCg00700 and ATws_4_1G15590 and ATws_4_1G43070 and ATws_4_1G60760 and ATws_4_1G71530 and ATws_4_2G14110 and ATws_4_2G29430 and ATws_4_3G30190 and ATws_4_3G46140 and ATws_4_4G15270) or (ATws_4_CG10030 and ATws_4_CG10400 and ATws_4_CG10720 and ATws_4_CG10820 and AtCg00070 and AtCg00080 and AtCg00220 and AtCg00270 and AtCg00300 and AtCg00550 and AtCg00560 and AtCg00570 and AtCg00580 and AtCg00690 and AtCg00700 and ATws_4_1G15590 and ATws_4_1G43070 and ATws_4_1G60760 and ATws_4_1G71530 and ATws_4_2G14110 and ATws_4_2G29430 and ATws_4_3G30190 and ATws_4_3G46140 and ATws_4_4G15270) or (ATws_4_CG10030 and ATws_4_CG10400 and ATws_4_CG10710 and ATws_4_CG10830 and AtCg00070 and AtCg00080 and AtCg00220 and AtCg00270 and AtCg00300 and AtCg00550 and AtCg00560 and AtCg00570 and AtCg00580 and AtCg00690 and AtCg00700 and ATws_4_1G15590 and ATws_4_1G43070 and ATws_4_1G60760 and ATws_4_1G71530 and ATws_4_2G14110 and ATws_4_2G29430 and ATws_4_3G30190 and ATws_4_3G46140 and ATws_4_4G15270) or (ATws_4_CG10030 and ATws_4_CG10290 and ATws_4_CG10820 and ATws_4_CG10830 and AtCg00070 and AtCg00080 and AtCg00220 and AtCg00270 and AtCg00300 and AtCg00550 and AtCg00560 and AtCg00570 and AtCg00580 and AtCg00690 and AtCg00700 and ATws_4_1G15590 and ATws_4_1G43070 and ATws_4_1G60760 and ATws_4_1G71530 and ATws_4_2G14110 and ATws_4_2G29430 and ATws_4_3G30190 and ATws_4_3G46140 and ATws_4_4G15270) or (ATws_4_CG10180 and ATws_4_CG10240 and ATws_4_CG10720 and ATws_4_CG10820 and AtCg00070 and AtCg00080 and AtCg00220 and AtCg00270 and AtCg00300 and AtCg00550 and AtCg00560 and AtCg00570 and AtCg00580 and AtCg00690 and AtCg00700 and ATws_4_1G15590 and ATws_4_1G43070 and ATws_4_1G60760 and ATws_4_1G71530 and ATws_4_2G14110 and ATws_4_2G29430 and ATws_4_3G30190 and ATws_4_3G46140 and ATws_4_4G15270) or (ATws_4_CG10180 and ATws_4_CG10240 and ATws_4_CG10710 and ATws_4_CG10830 and AtCg00070 and AtCg00080 and AtCg00220 and AtCg00270 and AtCg00300 and AtCg00550 and AtCg00560 and AtCg00570 and AtCg00580 and AtCg00690 and AtCg00700 and ATws_4_1G15590 and ATws_4_1G43070 and ATws_4_1G60760 and ATws_4_1G71530 and ATws_4_2G14110 and ATws_4_2G29430 and ATws_4_3G30190 and ATws_4_3G46140 and ATws_4_4G15270) or (ATws_4_CG10110 and ATws_4_CG10400 and ATws_4_CG10710 and ATws_4_CG10720 and AtCg00070 and AtCg00080 and AtCg00220 and AtCg00270 and AtCg00300 and AtCg00550 and AtCg00560 and AtCg00570 and AtCg00580 and AtCg00690 and AtCg00700 and ATws_4_1G15590 and ATws_4_1G43070 and ATws_4_1G60760 and ATws_4_1G71530 and ATws_4_2G14110 and ATws_4_2G29430 and ATws_4_3G30190 and ATws_4_3G46140 and ATws_4_4G15270) or (ATws_4_CG10110 and ATws_4_CG10290 and ATws_4_CG10720 and ATws_4_CG10820 and AtCg00070 and AtCg00080 and AtCg00220 and AtCg00270 and AtCg00300 and AtCg00550 and AtCg00560 and AtCg00570 and AtCg00580 and AtCg00690 and AtCg00700 and ATws_4_1G15590 and ATws_4_1G43070 and ATws_4_1G60760 and ATws_4_1G71530 and ATws_4_2G14110 and ATws_4_2G29430 and ATws_4_3G30190 and ATws_4_3G46140 and ATws_4_4G15270) or (ATws_4_CG10110 and ATws_4_CG10290 and ATws_4_CG10710 and ATws_4_CG10830 and AtCg00070 and AtCg00080 and AtCg00220 and AtCg00270 and AtCg00300 and AtCg00550 and AtCg00560 and AtCg00570 and AtCg00580 and AtCg00690 and AtCg00700 and ATws_4_1G15590 and ATws_4_1G43070 and ATws_4_1G60760 and ATws_4_1G71530 and ATws_4_2G14110 and ATws_4_2G29430 and ATws_4_3G30190 and ATws_4_3G46140 and ATws_4_4G15270) or (ATws_4_CG10110 and ATws_4_CG10400 and ATws_4_CG10590 and ATws_4_CG10830 and AtCg00070 and AtCg00080 and AtCg00220 and AtCg00270 and AtCg00300 and AtCg00550 and AtCg00560 and AtCg00570 and AtCg00580 and AtCg00690 and AtCg00700 and ATws_4_1G15590 and ATws_4_1G43070 and ATws_4_1G60760 and ATws_4_1G71530 and ATws_4_2G14110 and ATws_4_2G29430 and ATws_4_3G30190 and ATws_4_3G46140 and ATws_4_4G15270) or (ATws_4_CG10030 and ATws_4_CG10240 and ATws_4_CG10820 and ATws_4_CG10830 and AtCg00070 and AtCg00080 and AtCg00220 and AtCg00270 and AtCg00300 and AtCg00550 and AtCg00560 and AtCg00570 and AtCg00580 and AtCg00690 and AtCg00700 and ATws_4_1G15590 and ATws_4_1G43070 and ATws_4_1G60760 and ATws_4_1G71530 and ATws_4_2G14110 and ATws_4_2G29430 and ATws_4_3G30190 and ATws_4_3G46140 and ATws_4_4G15270) or (ATws_4_CG10180 and ATws_4_CG10290 and ATws_4_CG10710 and ATws_4_CG10720 and AtCg00070 and AtCg00080 and AtCg00220 and AtCg00270 and AtCg00300 and AtCg00550 and AtCg00560 and AtCg00570 and AtCg00580 and AtCg00690 and AtCg00700 and ATws_4_1G15590 and ATws_4_1G43070 and ATws_4_1G60760 and ATws_4_1G71530 and ATws_4_2G14110 and ATws_4_2G29430 and ATws_4_3G30190 and ATws_4_3G46140 and ATws_4_4G15270) or (ATws_4_CG10180 and ATws_4_CG10400 and ATws_4_CG10590 and ATws_4_CG10720 and AtCg00070 and AtCg00080 and AtCg00220 and AtCg00270 and AtCg00300 and AtCg00550 and AtCg00560 and AtCg00570 and AtCg00580 and AtCg00690 and AtCg00700 and ATws_4_1G15590 and ATws_4_1G43070 and ATws_4_1G60760 and ATws_4_1G71530 and ATws_4_2G14110 and ATws_4_2G29430 and ATws_4_3G30190 and ATws_4_3G46140 and ATws_4_4G15270) or (ATws_4_CG10180 and ATws_4_CG10290 and ATws_4_CG10590 and ATws_4_CG10830 and AtCg00070 and AtCg00080 and AtCg00220 and AtCg00270 and AtCg00300 and AtCg00550 and AtCg00560 and AtCg00570 and AtCg00580 and AtCg00690 and AtCg00700 and ATws_4_1G15590 and ATws_4_1G43070 and ATws_4_1G60760 and ATws_4_1G71530 and ATws_4_2G14110 and ATws_4_2G29430 and ATws_4_3G30190 and ATws_4_3G46140 and ATws_4_4G15270) or (ATws_4_CG10110 and ATws_4_CG10240 and ATws_4_CG10720 and ATws_4_CG10820 and AtCg00070 and AtCg00080 and AtCg00220 and AtCg00270 and AtCg00300 and AtCg00550 and AtCg00560 and AtCg00570 and AtCg00580 and AtCg00690 and AtCg00700 and ATws_4_1G15590 and ATws_4_1G43070 and ATws_4_1G60760 and ATws_4_1G71530 and ATws_4_2G14110 and ATws_4_2G29430 and ATws_4_3G30190 and ATws_4_3G46140 and ATws_4_4G15270) or (ATws_4_CG10110 and ATws_4_CG10240 and ATws_4_CG10710 and ATws_4_CG10830 and AtCg00070 and AtCg00080 and AtCg00220 and AtCg00270 and AtCg00300 and AtCg00550 and AtCg00560 and AtCg00570 and AtCg00580 and AtCg00690 and AtCg00700 and ATws_4_1G15590 and ATws_4_1G43070 and ATws_4_1G60760 and ATws_4_1G71530 and ATws_4_2G14110 and ATws_4_2G29430 and ATws_4_3G30190 and ATws_4_3G46140 and ATws_4_4G15270) or (ATws_4_CG10030 and ATws_4_CG10400 and ATws_4_CG10710 and ATws_4_CG10720 and AtCg00070 and AtCg00080 and AtCg00220 and AtCg00270 and AtCg00300 and AtCg00550 and AtCg00560 and AtCg00570 and AtCg00580 and AtCg00690 and AtCg00700 and ATws_4_1G15590 and ATws_4_1G43070 and ATws_4_1G60760 and ATws_4_1G71530 and ATws_4_2G14110 and ATws_4_2G29430 and ATws_4_3G30190 and ATws_4_3G46140 and ATws_4_4G15270) or (ATws_4_CG10030 and ATws_4_CG10290 and ATws_4_CG10720 and ATws_4_CG10820 and AtCg00070 and AtCg00080 and AtCg00220 and AtCg00270 and AtCg00300 and AtCg00550 and AtCg00560 and AtCg00570 and AtCg00580 and AtCg00690 and AtCg00700 and ATws_4_1G15590 and ATws_4_1G43070 and ATws_4_1G60760 and ATws_4_1G71530 and ATws_4_2G14110 and ATws_4_2G29430 and ATws_4_3G30190 and ATws_4_3G46140 and ATws_4_4G15270) or (ATws_4_CG10030 and ATws_4_CG10290 and ATws_4_CG10710 and ATws_4_CG10830 and AtCg00070 and AtCg00080 and AtCg00220 and AtCg00270 and AtCg00300 and AtCg00550 and AtCg00560 and AtCg00570 and AtCg00580 and AtCg00690 and AtCg00700 and ATws_4_1G15590 and ATws_4_1G43070 and ATws_4_1G60760 and ATws_4_1G71530 and ATws_4_2G14110 and ATws_4_2G29430 and ATws_4_3G30190 and ATws_4_3G46140 and ATws_4_4G15270) or (ATws_4_CG10180 and ATws_4_CG10240 and ATws_4_CG10710 and ATws_4_CG10720 and AtCg00070 and AtCg00080 and AtCg00220 and AtCg00270 and AtCg00300 and AtCg00550 and AtCg00560 and AtCg00570 and AtCg00580 and AtCg00690 and AtCg00700 and ATws_4_1G15590 and ATws_4_1G43070 and ATws_4_1G60760 and ATws_4_1G71530 and ATws_4_2G14110 and ATws_4_2G29430 and ATws_4_3G30190 and ATws_4_3G46140 and ATws_4_4G15270) or (ATws_4_CG10030 and ATws_4_CG10400 and ATws_4_CG10590 and ATws_4_CG10830 and AtCg00070 and AtCg00080 and AtCg00220 and AtCg00270 and AtCg00300 and AtCg00550 and AtCg00560 and AtCg00570 and AtCg00580 and AtCg00690 and AtCg00700 and ATws_4_1G15590 and ATws_4_1G43070 and ATws_4_1G60760 and ATws_4_1G71530 and ATws_4_2G14110 and ATws_4_2G29430 and ATws_4_3G30190 and ATws_4_3G46140 and ATws_4_4G15270) or (ATws_4_CG10180 and ATws_4_CG10240 and ATws_4_CG10590 and ATws_4_CG10830 and AtCg00070 and AtCg00080 and AtCg00220 and AtCg00270 and AtCg00300 and AtCg00550 and AtCg00560 and AtCg00570 and AtCg00580 and AtCg00690 and AtCg00700 and ATws_4_1G15590 and ATws_4_1G43070 and ATws_4_1G60760 and ATws_4_1G71530 and ATws_4_2G14110 and ATws_4_2G29430 and ATws_4_3G30190 and ATws_4_3G46140 and ATws_4_4G15270) or (ATws_4_CG10110 and ATws_4_CG10290 and ATws_4_CG10710 and ATws_4_CG10720 and AtCg00070 and AtCg00080 and AtCg00220 and AtCg00270 and AtCg00300 and AtCg00550 and AtCg00560 and AtCg00570 and AtCg00580 and AtCg00690 and AtCg00700 and ATws_4_1G15590 and ATws_4_1G43070 and ATws_4_1G60760 and ATws_4_1G71530 and ATws_4_2G14110 and ATws_4_2G29430 and ATws_4_3G30190 and ATws_4_3G46140 and ATws_4_4G15270) or (ATws_4_CG10110 and ATws_4_CG10400 and ATws_4_CG10590 and ATws_4_CG10720 and AtCg00070 and AtCg00080 and AtCg00220 and AtCg00270 and AtCg00300 and AtCg00550 and AtCg00560 and AtCg00570 and AtCg00580 and AtCg00690 and AtCg00700 and ATws_4_1G15590 and ATws_4_1G43070 and ATws_4_1G60760 and ATws_4_1G71530 and ATws_4_2G14110 and ATws_4_2G29430 and ATws_4_3G30190 and ATws_4_3G46140 and ATws_4_4G15270) or (ATws_4_CG10110 and ATws_4_CG10290 and ATws_4_CG10590 and ATws_4_CG10830 and AtCg00070 and AtCg00080 and AtCg00220 and AtCg00270 and AtCg00300 and AtCg00550 and AtCg00560 and AtCg00570 and AtCg00580 and AtCg00690 and AtCg00700 and ATws_4_1G15590 and ATws_4_1G43070 and ATws_4_1G60760 and ATws_4_1G71530 and ATws_4_2G14110 and ATws_4_2G29430 and ATws_4_3G30190 and ATws_4_3G46140 and ATws_4_4G15270) or (ATws_4_CG10030 and ATws_4_CG10240 and ATws_4_CG10720 and ATws_4_CG10820 and AtCg00070 and AtCg00080 and AtCg00220 and AtCg00270 and AtCg00300 and AtCg00550 and AtCg00560 and AtCg00570 and AtCg00580 and AtCg00690 and AtCg00700 and ATws_4_1G15590 and ATws_4_1G43070 and ATws_4_1G60760 and ATws_4_1G71530 and ATws_4_2G14110 and ATws_4_2G29430 and ATws_4_3G30190 and ATws_4_3G46140 and ATws_4_4G15270) or (ATws_4_CG10030 and ATws_4_CG10240 and ATws_4_CG10710 and ATws_4_CG10830 and AtCg00070 and AtCg00080 and AtCg00220 and AtCg00270 and AtCg00300 and AtCg00550 and AtCg00560 and AtCg00570 and AtCg00580 and AtCg00690 and AtCg00700 and ATws_4_1G15590 and ATws_4_1G43070 and ATws_4_1G60760 and ATws_4_1G71530 and ATws_4_2G14110 and ATws_4_2G29430 and ATws_4_3G30190 and ATws_4_3G46140 and ATws_4_4G15270) or (ATws_4_CG10180 and ATws_4_CG10290 and ATws_4_CG10590 and ATws_4_CG10720 and AtCg00070 and AtCg00080 and AtCg00220 and AtCg00270 and AtCg00300 and AtCg00550 and AtCg00560 and AtCg00570 and AtCg00580 and AtCg00690 and AtCg00700 and ATws_4_1G15590 and ATws_4_1G43070 and ATws_4_1G60760 and ATws_4_1G71530 and ATws_4_2G14110 and ATws_4_2G29430 and ATws_4_3G30190 and ATws_4_3G46140 and ATws_4_4G15270) or (ATws_4_CG10110 and ATws_4_CG10240 and ATws_4_CG10710 and ATws_4_CG10720 and AtCg00070 and AtCg00080 and AtCg00220 and AtCg00270 and AtCg00300 and AtCg00550 and AtCg00560 and AtCg00570 and AtCg00580 and AtCg00690 and AtCg00700 and ATws_4_1G15590 and ATws_4_1G43070 and ATws_4_1G60760 and ATws_4_1G71530 and ATws_4_2G14110 and ATws_4_2G29430 and ATws_4_3G30190 and ATws_4_3G46140 and ATws_4_4G15270) or (ATws_4_CG10110 and ATws_4_CG10240 and ATws_4_CG10590 and ATws_4_CG10830 and AtCg00070 and AtCg00080 and AtCg00220 and AtCg00270 and AtCg00300 and AtCg00550 and AtCg00560 and AtCg00570 and AtCg00580 and AtCg00690 and AtCg00700 and ATws_4_1G15590 and ATws_4_1G43070 and ATws_4_1G60760 and ATws_4_1G71530 and ATws_4_2G14110 and ATws_4_2G29430 and ATws_4_3G30190 and ATws_4_3G46140 and ATws_4_4G15270) or (ATws_4_CG10030 and ATws_4_CG10290 and ATws_4_CG10710 and ATws_4_CG10720 and AtCg00070 and AtCg00080 and AtCg00220 and AtCg00270 and AtCg00300 and AtCg00550 and AtCg00560 and AtCg00570 and AtCg00580 and AtCg00690 and AtCg00700 and ATws_4_1G15590 and ATws_4_1G43070 and ATws_4_1G60760 and ATws_4_1G71530 and ATws_4_2G14110 and ATws_4_2G29430 and ATws_4_3G30190 and ATws_4_3G46140 and ATws_4_4G15270) or (ATws_4_CG10030 and ATws_4_CG10400 and ATws_4_CG10590 and ATws_4_CG10720 and AtCg00070 and AtCg00080 and AtCg00220 and AtCg00270 and AtCg00300 and AtCg00550 and AtCg00560 and AtCg00570 and AtCg00580 and AtCg00690 and AtCg00700 and ATws_4_1G15590 and ATws_4_1G43070 and ATws_4_1G60760 and ATws_4_1G71530 and ATws_4_2G14110 and ATws_4_2G29430 and ATws_4_3G30190 and ATws_4_3G46140 and ATws_4_4G15270) or (ATws_4_CG10030 and ATws_4_CG10290 and ATws_4_CG10590 and ATws_4_CG10830 and AtCg00070 and AtCg00080 and AtCg00220 and AtCg00270 and AtCg00300 and AtCg00550 and AtCg00560 and AtCg00570 and AtCg00580 and AtCg00690 and AtCg00700 and ATws_4_1G15590 and ATws_4_1G43070 and ATws_4_1G60760 and ATws_4_1G71530 and ATws_4_2G14110 and ATws_4_2G29430 and ATws_4_3G30190 and ATws_4_3G46140 and ATws_4_4G15270) or (ATws_4_CG10180 and ATws_4_CG10240 and ATws_4_CG10590 and ATws_4_CG10720 and AtCg00070 and AtCg00080 and AtCg00220 and AtCg00270 and AtCg00300 and AtCg00550 and AtCg00560 and AtCg00570 and AtCg00580 and AtCg00690 and AtCg00700 and ATws_4_1G15590 and ATws_4_1G43070 and ATws_4_1G60760 and ATws_4_1G71530 and ATws_4_2G14110 and ATws_4_2G29430 and ATws_4_3G30190 and ATws_4_3G46140 and ATws_4_4G15270) or (ATws_4_CG10110 and ATws_4_CG10290 and ATws_4_CG10590 and ATws_4_CG10720 and AtCg00070 and AtCg00080 and AtCg00220 and AtCg00270 and AtCg00300 and AtCg00550 and AtCg00560 and AtCg00570 and AtCg00580 and AtCg00690 and AtCg00700 and ATws_4_1G15590 and ATws_4_1G43070 and ATws_4_1G60760 and ATws_4_1G71530 and ATws_4_2G14110 and ATws_4_2G29430 and ATws_4_3G30190 and ATws_4_3G46140 and ATws_4_4G15270) or (ATws_4_CG10030 and ATws_4_CG10240 and ATws_4_CG10710 and ATws_4_CG10720 and AtCg00070 and AtCg00080 and AtCg00220 and AtCg00270 and AtCg00300 and AtCg00550 and AtCg00560 and AtCg00570 and AtCg00580 and AtCg00690 and AtCg00700 and ATws_4_1G15590 and ATws_4_1G43070 and ATws_4_1G60760 and ATws_4_1G71530 and ATws_4_2G14110 and ATws_4_2G29430 and ATws_4_3G30190 and ATws_4_3G46140 and ATws_4_4G15270) or (ATws_4_CG10030 and ATws_4_CG10240 and ATws_4_CG10590 and ATws_4_CG10830 and AtCg00070 and AtCg00080 and AtCg00220 and AtCg00270 and AtCg00300 and AtCg00550 and AtCg00560 and AtCg00570 and AtCg00580 and AtCg00690 and AtCg00700 and ATws_4_1G15590 and ATws_4_1G43070 and ATws_4_1G60760 and ATws_4_1G71530 and ATws_4_2G14110 and ATws_4_2G29430 and ATws_4_3G30190 and ATws_4_3G46140 and ATws_4_4G15270) or (ATws_4_CG10110 and ATws_4_CG10240 and ATws_4_CG10590 and ATws_4_CG10720 and AtCg00070 and AtCg00080 and AtCg00220 and AtCg00270 and AtCg00300 and AtCg00550 and AtCg00560 and AtCg00570 and AtCg00580 and AtCg00690 and AtCg00700 and ATws_4_1G15590 and ATws_4_1G43070 and ATws_4_1G60760 and ATws_4_1G71530 and ATws_4_2G14110 and ATws_4_2G29430 and ATws_4_3G30190 and ATws_4_3G46140 and ATws_4_4G15270) or (ATws_4_CG10030 and ATws_4_CG10290 and ATws_4_CG10590 and ATws_4_CG10720 and AtCg00070 and AtCg00080 and AtCg00220 and AtCg00270 and AtCg00300 and AtCg00550 and AtCg00560 and AtCg00570 and AtCg00580 and AtCg00690 and AtCg00700 and ATws_4_1G15590 and ATws_4_1G43070 and ATws_4_1G60760 and ATws_4_1G71530 and ATws_4_2G14110 and ATws_4_2G29430 and ATws_4_3G30190 and ATws_4_3G46140 and ATws_4_4G15270) or (ATws_4_CG10030 and ATws_4_CG10240 and ATws_4_CG10590 and ATws_4_CG10720 and AtCg00070 and AtCg00080 and AtCg00220 and AtCg00270 and AtCg00300 and AtCg00550 and AtCg00560 and AtCg00570 and AtCg00580 and AtCg00690 and AtCg00700 and ATws_4_1G15590 and ATws_4_1G43070 and ATws_4_1G60760 and ATws_4_1G71530 and ATws_4_2G14110 and ATws_4_2G29430 and ATws_4_3G30190 and ATws_4_3G46140 and ATws_4_4G15270) or (ATws_4_CG10400 and ATws_4_CG10820 and ATws_4_CG10830 and ATws_4_CG11260 and AtCg00070 and AtCg00080 and AtCg00220 and AtCg00270 and AtCg00300 and AtCg00550 and AtCg00560 and AtCg00570 and AtCg00580 and AtCg00690 and AtCg00700 and ATws_4_1G15590 and ATws_4_1G43070 and ATws_4_1G60760 and ATws_4_1G71530 and ATws_4_2G14110 and ATws_4_2G29430 and ATws_4_3G30190 and ATws_4_4G28450 and ATws_4_5G64980) | -
R00275: superoxide:superoxide oxidoreductase | 2 H+, proton + 2 Superoxide ⇌ O2, oxygen + Hydrogen peroxide | chloroplast | 1.15.1.1 | ATws_4_2G27280 | -